# Metabolic pathways - Carboxydothermus hydrogenoformans (part 4 of 6)
KEGG pathway chy01100
Organism: Carboxydothermus hydrogenoformans (Prokaryotes > Bacteria > Clostridia > Carboxydothermus)
Genes are placed on KEGG's reference pathway by orthology. The organism may not use every step.

[Further reactions]
* alpha-D-Glucose 6-phosphate <=> beta-D-Glucose 6-phosphate (R02739, EC 5.3.1.9). Catalysed by glucose-6-phosphate isomerase: pgi.
* Glycolate + Oxygen <=> Glyoxylate + Hydrogen peroxide (R00475, EC 1.1.3.15). Catalysed by glycolate dehydrogenase FAD-linked subunit: CHY_0432, glcD (CHY_1297), glcE (CHY_1298); glycolate dehydrogenase iron-sulfur subunit: CHY_0433, glcF (CHY_1299).
* Uridine <=> alpha-D-Ribose 1-phosphate. Uridine + Orthophosphate <=> Uracil + alpha-D-Ribose 1-phosphate (R01876, EC 2.4.2.2). Catalysed by pyrimidine-nucleoside phosphorylase: pdp (CHY_1554).
* D-Ribulose 1-phosphate <=> Glycerone phosphate. D-Ribulose 1-phosphate <=> Glycerone phosphate + Glycolaldehyde (R12696, EC 4.1.2.17). Catalysed by L-fuculose-phosphate aldolase: fucA1 (CHY_1439), fucA2 (CHY_1555).
* Demethylmenaquinol <=> Menaquinol. Demethylmenaquinol + S-Adenosyl-L-methionine <=> Menaquinol + S-Adenosyl-L-homocysteine (R09736, EC 2.1.1.163). Catalysed by demethylmenaquinone methyltransferase / 2-methoxy-6-polyprenyl-1,4-benzoquinol methylase: menG (CHY_1809).
* 4-Hydroxybenzoate + all-trans-Polyprenyl diphosphate <=> 4-Hydroxy-3-polyprenylbenzoate. all-trans-Polyprenyl diphosphate + 4-Hydroxybenzoate <=> 4-Hydroxy-3-polyprenylbenzoate + Diphosphate (R05000, EC 2.5.1.39). Catalysed by 4-hydroxybenzoate polyprenyltransferase: CHY_1807.
* 4-Hydroxy-3-polyprenylbenzoate <=> 2-Polyprenylphenol. 2-Polyprenylphenol + CO2 <=> 4-Hydroxy-3-polyprenylbenzoate (R04985, EC 4.1.1.98). Catalysed by 4-hydroxy-3-polyprenylbenzoate decarboxylase: ubiD (CHY_1808); flavin prenyltransferase: CHY_0680.
* 2-Methoxy-6-all-trans-polyprenyl-1,4-benzoquinol <=> 5-Methoxy-2-methyl-3-(all-trans-polyprenyl)benzene-1,4-diol. S-Adenosyl-L-methionine + 2-Methoxy-6-all-trans-polyprenyl-1,4-benzoquinol <=> S-Adenosyl-L-homocysteine + 5-Methoxy-2-methyl-3-(all-trans-polyprenyl)benzene-1,4-diol (R09737, EC 2.1.1.201). Catalysed by demethylmenaquinone methyltransferase / 2-methoxy-6-polyprenyl-1,4-benzoquinol methylase: menG.
* Xylitol <=> D-Xylulose. Xylitol + NAD+ <=> D-Xylulose + NADH + H+ (R01896, EC 1.1.1.14). Catalysed by L-iditol 2-dehydrogenase: gutB (CHY_1307).
* L-Homoserine <=> O-Succinyl-L-homoserine. Succinyl-CoA + L-Homoserine <=> CoA + O-Succinyl-L-homoserine (R01777, EC 2.3.1.46). Catalysed by homoserine O-acetyltransferase/O-succinyltransferase: metX (CHY_1903).
* Phenylacetic acid <=> Phenylacetyl-CoA. ATP + Phenylacetic acid + CoA <=> AMP + Diphosphate + Phenylacetyl-CoA (R02539, EC 6.2.1.30). Catalysed by phenylacetate-CoA ligase: paaK1 (CHY_0120), paaK2 (CHY_0728).
* 2-(1,2-Epoxy-1,2-dihydrophenyl)acetyl-CoA <=> 2-Oxepin-2(3H)-ylideneacetyl-CoA (R09837, EC 5.3.3.18). Catalysed by 2-(1,2-epoxy-1,2-dihydrophenyl)acetyl-CoA isomerase: CHY_2254.
* 3-Oxo-5,6-dehydrosuberyl-CoA <=> 5-Carboxy-2-pentenoyl-CoA. 3-Oxo-5,6-dehydrosuberyl-CoA + CoA <=> 5-Carboxy-2-pentenoyl-CoA + Acetyl-CoA (R09839, EC 2.3.1.223). Catalysed by 2-(1,2-epoxy-1,2-dihydrophenyl)acetyl-CoA isomerase: CHY_2254.
* (3S)-3-Hydroxyadipyl-CoA <=> 3-Oxoadipyl-CoA. (3S)-3-Hydroxyadipyl-CoA + NAD+ <=> 3-Oxoadipyl-CoA + NADH + H+ (R06941, EC 1.1.1.157). Catalysed by 3-hydroxybutyryl-CoA dehydrogenase: hbd1 (CHY_1292), hbd2 (CHY_1603), hbd3 (CHY_1740).
* 3-Oxoadipyl-CoA <=> Succinyl-CoA. Succinyl-CoA + Acetyl-CoA <=> CoA + 3-Oxoadipyl-CoA (R00829, EC 2.3.1.16). Catalysed by acetyl-CoA acyltransferase: CHY_1738, CHY_1743, CHY_1608.
* L-Leucine <=> 4-Methyl-2-oxopentanoate. L-Leucine + 2-Oxoglutarate <=> 4-Methyl-2-oxopentanoate + L-Glutamate (R01090, EC 2.6.1.42). Catalysed by branched-chain amino acid aminotransferase: ilvE.
* 3-Methylbutanoyl-CoA <=> 3-Methylcrotonyl-CoA. 3-Methylbutanoyl-CoA + FAD <=> 3-Methylcrotonyl-CoA + FADH2 (R04095, EC 1.3.8.7). Catalysed by acyl-CoA dehydrogenase: CHY_1732.
* Oxaloacetate <=> L-Aspartate. L-Aspartate + 2-Oxoglutarate <=> Oxaloacetate + L-Glutamate (R00355, EC 2.6.1.1). Catalysed by aspartate aminotransferase: aspC.
* CO2 <=> Formylmethanofuran. Formylmethanofuran + 2 Oxidized ferredoxin + H2O <=> Methanofuran + 2 Reduced ferredoxin + CO2 + 2 H+ (R03015, EC 1.2.7.12). Catalysed by formylmethanofuran dehydrogenase subunit E: CHY_2194.
* Coenzyme M 7-mercaptoheptanoylthreonine-phosphate heterodisulfide <=> Coenzyme B + Coenzyme M. Coenzyme B + Coenzyme M + 2 Oxidized ferredoxin <=> Coenzyme M 7-mercaptoheptanoylthreonine-phosphate heterodisulfide + 2 Reduced ferredoxin + 2 H+ (R11931, EC 1.8.7.3). Catalysed by heterodisulfide reductase subunit A2: CHY_0930, CHY_1230; heterodisulfide reductase subunit B2: CHY_0714, CHY_0929, CHY_1229; heterodisulfide reductase subunit C2: CHY_0927, CHY_1228.
* Coenzyme M 7-mercaptoheptanoylthreonine-phosphate heterodisulfide <=> Coenzyme B + Coenzyme M. Coenzyme B + Coenzyme M + 2 Coenzyme F420 + 2 Reduced ferredoxin + 2 H+ <=> Coenzyme M 7-mercaptoheptanoylthreonine-phosphate heterodisulfide + 2 Reduced coenzyme F420 + 2 Oxidized ferredoxin (R11928, EC 1.8.98.4). Catalysed by heterodisulfide reductase subunit A2: CHY_0930, CHY_1230; heterodisulfide reductase subunit B2: CHY_0714, CHY_0929, CHY_1229; heterodisulfide reductase subunit C2: CHY_0927, CHY_1228.
* Coenzyme M 7-mercaptoheptanoylthreonine-phosphate heterodisulfide <=> Coenzyme B + Coenzyme M. Coenzyme B + Coenzyme M + 2 Reduced ferredoxin + 2 H+ <=> Coenzyme M 7-mercaptoheptanoylthreonine-phosphate heterodisulfide + 2 Oxidized ferredoxin + 2 Hydrogen (R11943, EC 1.8.98.5). Catalysed by heterodisulfide reductase subunit A2: CHY_0930, CHY_1230; heterodisulfide reductase subunit B2: CHY_0714, CHY_0929, CHY_1229; heterodisulfide reductase subunit C2: CHY_0927, CHY_1228; F420-non-reducing hydrogenase iron-sulfur subunit: CHY_0931, CHY_1231.
* Coenzyme M 7-mercaptoheptanoylthreonine-phosphate heterodisulfide <=> Coenzyme B + Coenzyme M. Coenzyme B + Coenzyme M + 2 Reduced ferredoxin + 2 CO2 + 2 H+ <=> Coenzyme M 7-mercaptoheptanoylthreonine-phosphate heterodisulfide + 2 Oxidized ferredoxin + 2 Formate (R11944, EC 1.8.98.6). Catalysed by formate dehydrogenase (coenzyme F420) beta subunit: CHY_0932; heterodisulfide reductase subunit A2: CHY_0930, CHY_1230; heterodisulfide reductase subunit B2: CHY_0714, CHY_0929, CHY_1229; heterodisulfide reductase subunit C2: CHY_0927, CHY_1228; F420-non-reducing hydrogenase iron-sulfur subunit: CHY_0931, CHY_1231.
* Anthraniloyl-CoA <=> 2-Methylquinolin-4-ol. Anthraniloyl-CoA + 2 Malonyl-CoA <=> 2-Methylquinolin-4-ol + 3 CO2 + 3 CoA (R12049, EC 2.3.1.-). Catalysed by acyl carrier protein: acpP (CHY_1446).
* Indoleglycerol phosphate <=> Indole. Indoleglycerol phosphate <=> Indole + D-Glyceraldehyde 3-phosphate (R02340, EC 4.2.1.20). Catalysed by tryptophan synthase alpha chain: trpA; tryptophan synthase beta chain: trpB; tryptophan synthase beta chain: CHY_0751.
* Acetate <=> Acetyl-CoA. ATP + Acetate + CoA <=> AMP + Diphosphate + Acetyl-CoA (R00235, EC 6.2.1.1). Catalysed by acetyl-CoA synthetase: acsA (CHY_0249), CHY_0572, acoE (CHY_0659).
* Acetyl-CoA <=> 5-Methyl-5,6,7,8-tetrahydromethanopterin. Acetyl-CoA + 5,6,7,8-Tetrahydromethanopterin <=> CoA + 5-Methyl-5,6,7,8-tetrahydromethanopterin + CO (R09096). Catalysed by acetyl-CoA decarbonylase/synthase, CODH/ACS complex subunit delta: acsD; acetyl-CoA decarbonylase/synthase, CODH/ACS complex subunit gamma: acsC.
* D-Glucose 1-phosphate <=> UDP-glucose. UTP + D-Glucose 1-phosphate <=> Diphosphate + UDP-glucose (R00289, EC 2.7.7.9). Catalysed by UTP--glucose-1-phosphate uridylyltransferase: galU (CHY_2582).
* Cadaverine <=> 5-Aminopentanal. Cadaverine + 2-Oxoglutarate <=> 5-Aminopentanal + L-Glutamate (R12214, EC 2.6.1.82). Catalysed by putrescine aminotransferase: CHY_1436.
* Thiamin monophosphate <=> Thiamine. Thiamin monophosphate + H2O <=> Thiamine + Orthophosphate (R02135, EC 3.1.3.100). Catalysed by ribosome biogenesis GTPase / thiamine phosphate phosphatase: CHY_1477.
* Thiamine <=> Thiamin diphosphate. ATP + Thiamine <=> AMP + Thiamin diphosphate (R00619, EC 2.7.6.2). Catalysed by thiamine pyrophosphokinase: CHY_0231.
* N-Formimino-L-glutamate <=> L-Glutamate. 5-Formiminotetrahydrofolate + L-Glutamate <=> Tetrahydrofolate + N-Formimino-L-glutamate (R02287, EC 2.1.2.5). Catalysed by glutamate formiminotransferase / 5-formyltetrahydrofolate cyclo-ligase: ftcD (CHY_0695).
* Dethiobiotin <=> Biotin. Dethiobiotin + Sulfur donor + 2 S-Adenosyl-L-methionine + 2 e- + 2 H+ <=> Biotin + 2 L-Methionine + 2 5'-Deoxyadenosine (R01078, EC 2.8.1.6). Catalysed by biotin synthase: bioB (CHY_0889), CHY_2448.
* (S)-Allantoin <=> Allantoate. (S)-Allantoin + H2O <=> Allantoate (R02425, EC 3.5.2.5). Catalysed by allantoinase: allB (CHY_0678).
* L-Threonine <=> 2-Oxobutanoate. L-Threonine <=> 2-Oxobutanoate + Ammonia (R00996, EC 4.3.1.19). Catalysed by threonine dehydratase: ilvA1 (CHY_0191), ilvA2 (CHY_2459).
* 7,8-Dihydroneopterin 3'-triphosphate <=> 6-Pyruvoyltetrahydropterin. 7,8-Dihydroneopterin 3'-triphosphate <=> 6-Pyruvoyltetrahydropterin + Triphosphate (R04286, EC 4.2.3.12). Catalysed by 6-pyruvoyltetrahydropterin/6-carboxytetrahydropterin synthase: CHY_0951.
* Ammonia <=> L-Glutamine. ATP + L-Glutamate + Ammonia <=> ADP + Orthophosphate + L-Glutamine (R00253, EC 6.3.1.2). Catalysed by glutamine synthetase: glnA1 (CHY_0704), glnA2 (CHY_0712).
* (2R)-O-Phospho-3-sulfolactate <=> (2R)-3-Sulfolactate. (2R)-O-Phospho-3-sulfolactate + H2O <=> (2R)-3-Sulfolactate + Orthophosphate (R05789, EC 3.1.3.71). Catalysed by 2-phosphosulfolactate phosphatase: CHY_1042.
* D-Glyceraldehyde <=> D-Glycerate. D-Glyceraldehyde + H2O + Oxidized ferredoxin <=> D-Glycerate + H+ + Reduced ferredoxin (R08571, EC 1.2.7.5). Catalysed by aldehyde:ferredoxin oxidoreductase: aor1 (CHY_0789), aor2 (CHY_1329), aor3 (CHY_1712), aor4 (CHY_1747).
* Propanoyl-CoA <=> Propenoyl-CoA. Electron-transferring flavoprotein + Propanoyl-CoA <=> Reduced electron-transferring flavoprotein + Propenoyl-CoA (R04432, EC 1.3.8.1). Catalysed by butyryl-CoA dehydrogenase: bcd2.
* D-Altronate <=> 2-Dehydro-3-deoxy-D-gluconate. D-Altronate <=> 2-Dehydro-3-deoxy-D-gluconate + H2O (R01540, EC 4.2.1.7). Catalysed by altronate dehydratase small subunit: CHY_1255, CHY_1289; altronate dehydratase large subunit: CHY_1256, CHY_1290.
* GTP <=> (8S)-3',8-Cyclo-7,8-dihydroguanosine 5'-triphosphate. GTP + S-Adenosyl-L-methionine + Reduced acceptor <=> (8S)-3',8-Cyclo-7,8-dihydroguanosine 5'-triphosphate + 5'-Deoxyadenosine + L-Methionine + Acceptor (R09394, EC 4.1.99.22). Catalysed by GTP 3',8-cyclase: moaA (CHY_0802).
* (8S)-3',8-Cyclo-7,8-dihydroguanosine 5'-triphosphate <=> Precursor Z. (8S)-3',8-Cyclo-7,8-dihydroguanosine 5'-triphosphate + H2O <=> Precursor Z + Diphosphate (R11372, EC 4.6.1.17). Catalysed by cyclic pyranopterin monophosphate synthase: moaC (CHY_0803).
* Adenylated molybdopterin <=> Molybdoenzyme molybdenum cofactor. Adenylated molybdopterin + Molybdate <=> Molybdoenzyme molybdenum cofactor + AMP + H2O (R09735, EC 2.10.1.1). Catalysed by molybdopterin molybdotransferase: CHY_0798, CHY_0799, CHY_0867.
* L-Serine <=> Pyruvate. L-Serine <=> Pyruvate + Ammonia (R00220, EC 4.3.1.17, 4.3.1.19). Catalysed by L-serine dehydratase: sdhB1 (CHY_0700), sdhA1 (CHY_0701), sdhA2 (CHY_2457), sdhB2 (CHY_2458); threonine dehydratase: ilvA1, ilvA2.
* Decaprenol phosphate + UDP-N-acetyl-D-glucosamine <=> GlcNAc-pyrophosphoryldecaprenol. UDP-N-acetyl-D-glucosamine + Decaprenol phosphate <=> UMP + GlcNAc-pyrophosphoryldecaprenol (R12075, EC 2.7.8.35). Catalysed by UDP-GlcNAc:undecaprenyl-phosphate/decaprenyl-phosphate GlcNAc-1-phosphate transferase: tagO (CHY_2588).
* Adenylyl sulfate <=> 3'-Phosphoadenylyl sulfate. ATP + Adenylyl sulfate <=> ADP + 3'-Phosphoadenylyl sulfate (R00509, EC 2.7.1.25). Catalysed by adenylylsulfate kinase: cysC (CHY_2693).
* Sulfite <=> Hydrogen sulfide. Hydrogen sulfide + 3 NADP+ + 3 H2O <=> Sulfite + 3 NADPH + 3 H+ (R00858, EC 1.8.1.2). Catalysed by anaerobic sulfite reductase subunit C: CHY_2686.
* UDP-alpha-D-galactose <=> UDP-glucose. UDP-glucose <=> UDP-alpha-D-galactose (R00291, EC 5.1.3.2). Catalysed by UDP-glucose 4-epimerase: galE (CHY_0545).
* 1-Acyl-sn-glycerol 3-phosphate <=> Phosphatidate. Phosphatidate + CoA <=> 1-Acyl-sn-glycerol 3-phosphate + Acyl-CoA (R02241, EC 2.3.1.51). Catalysed by 1-acyl-sn-glycerol-3-phosphate acyltransferase: plsC (CHY_1926).
* Octanoyl-[acp] <=> [Glycine cleavage system H]-N6-octanoyl-L-lysine. Octanoyl-[acp] + Glycine cleavage system H <=> [Glycine cleavage system H]-N6-octanoyl-L-lysine + Acyl-carrier protein (R12428, EC 2.3.1.181). Catalysed by lipoyl(octanoyl) transferase: CHY_0495.
* (S)-1-Pyrroline-5-carboxylate <=> L-Proline. L-Proline + NAD+ <=> (S)-1-Pyrroline-5-carboxylate + NADH + H+ (R01248, EC 1.5.1.2). Catalysed by pyrroline-5-carboxylate reductase: proC.
* 3-Phospho-D-glycerate <=> 3-Phosphonooxypyruvate. 3-Phospho-D-glycerate + NAD+ <=> 3-Phosphonooxypyruvate + NADH + H+ (R01513, EC 1.1.1.95). Catalysed by D-3-phosphoglycerate dehydrogenase / 2-oxoglutarate reductase: serA (CHY_2698).
* Fe-coproporphyrin III <=> Heme. Fe-coproporphyrin III + 2 S-Adenosyl-L-methionine <=> Heme + 2 CO2 + 2 5'-Deoxyadenosine + 2 L-Methionine (R12002, EC 1.3.98.6). Catalysed by AdoMet-dependent heme synthase: CHY_1211.
* L-Arogenate <=> L-Phenylalanine. L-Arogenate <=> L-Phenylalanine + H2O + CO2 (R00691, EC 4.2.1.51). Catalysed by prephenate dehydratase: CHY_1038.
* CO <=> Acetyl-CoA. Acetyl-CoA + Tetrahydrosarcinapterin <=> CoA + 5-Methyl-H4SPT + CO (R10219). Catalysed by acetyl-CoA decarbonylase/synthase, CODH/ACS complex subunit delta: acsD; acetyl-CoA decarbonylase/synthase, CODH/ACS complex subunit gamma: acsC.
* Nitrate <=> Nitrite. Nitrite + H2O + 2 Oxidized ferredoxin <=> Nitrate + 2 Reduced ferredoxin (R00791, EC 1.7.7.2). Catalysed by ferredoxin-nitrate reductase: napA (CHY_0601).
* Nitrite <=> Ammonia. Ammonia + 2 H2O + 6 Ferricytochrome c <=> Nitrite + 6 Ferrocytochrome c + 6 H+ (R05712, EC 1.7.2.2). Catalysed by nitrite reductase (cytochrome c-552): nrfA (CHY_0243), CHY_0608; cytochrome c nitrite reductase small subunit: CHY_0242.
* UDP-N-acetyl-alpha-D-glucosamine <=> UDP-N-acetyl-D-mannosamine (R00420, EC 5.1.3.14). Catalysed by UDP-N-acetylglucosamine 2-epimerase (non-hydrolysing): CHY_2554.
* Hexadecanoic acid <=> Palmitoyl-CoA. ATP + Hexadecanoic acid + CoA <=> AMP + Palmitoyl-CoA + Diphosphate (R01280, EC 6.2.1.3). Catalysed by long-chain-fatty-acid---CoA ligase: fadD1 (CHY_0437), fadD2 (CHY_0845), CHY_1613, fadD3 (CHY_1731), fadD4 (CHY_1735), fadD5 (CHY_2411).
* Ubiquinone + NADH + H+ => Ubiquinol + NAD+. Ubiquinone + NADH + H+ + 4 H+ <=> Ubiquinol + NAD+ + 4 H+ (R11945, EC 7.1.1.2). Catalysed by NADH-quinone oxidoreductase subunit A: CHY_1425; NADH-quinone oxidoreductase subunit B: CHY_1424; NADH-quinone oxidoreductase subunit C: CHY_1423; NADH-quinone oxidoreductase subunit D: CHY_1422, subunit; NADH-quinone oxidoreductase subunit E: hydC (CHY_0731); NADH-quinone oxidoreductase subunit F: hydB (CHY_0732); NADH-quinone oxidoreductase subunit H: CHY_1421; NADH-quinone oxidoreductase subunit I: CHY_1420; NADH-quinone oxidoreductase subunit J: CHY_1419; NADH-quinone oxidoreductase subunit K: CHY_1418; NADH-quinone oxidoreductase subunit L: CHY_1417; NADH-quinone oxidoreductase subunit M: CHY_1416; NADH-quinone oxidoreductase subunit N: CHY_1415.
* D-Ribose 5-phosphate <=> 5-Phospho-alpha-D-ribose 1-diphosphate. ATP + D-Ribose 5-phosphate <=> AMP + 5-Phospho-alpha-D-ribose 1-diphosphate (R01049, EC 2.7.6.1). Catalysed by ribose-phosphate pyrophosphokinase: prs (CHY_0193).
* D-Ribose 5-phosphate + D-Glyceraldehyde 3-phosphate + L-Glutamine <=> Pyridoxal phosphate. D-Ribose 5-phosphate + D-Glyceraldehyde 3-phosphate + L-Glutamine <=> Pyridoxal phosphate + L-Glutamate + 3 H2O + Orthophosphate (R10089, EC 4.3.3.6). Catalysed by pyridoxal 5'-phosphate synthase pdxS subunit: CHY_2703; pyridoxal 5'-phosphate synthase pdxT subunit: CHY_2702.
* 2-Oxoadipate <=> Glutaryl-CoA. 2-Oxoadipate + CoA + NAD+ <=> Glutaryl-CoA + CO2 + NADH + H+ (R01933, EC 1.2.1.-). Catalysed by dihydrolipoyl dehydrogenase: lpdA.
* Malonyl-[acyl-carrier protein] + Hexadecanoyl-[acp] <=> 3-Oxostearoyl-[acp]. Hexadecanoyl-[acp] + Malonyl-[acyl-carrier protein] <=> 3-Oxostearoyl-[acp] + Acyl-carrier protein + CO2 (R07762, EC 2.3.1.179). Catalysed by 3-oxoacyl-[acyl-carrier-protein] synthase II: fabF.
* 3-Oxostearoyl-[acp] <=> (3R)-3-Hydroxyoctadecanoyl-[acyl-carrier protein]. 3-Oxostearoyl-[acp] + NADPH + H+ <=> (3R)-3-Hydroxyoctadecanoyl-[acyl-carrier protein] + NADP+ (R07763, EC 1.1.1.100). Catalysed by 3-oxoacyl-[acyl-carrier protein] reductase: fabG.
* (3R)-3-Hydroxyoctadecanoyl-[acyl-carrier protein] <=> (2E)-Octadecenoyl-[acp]. (3R)-3-Hydroxyoctadecanoyl-[acyl-carrier protein] <=> (2E)-Octadecenoyl-[acp] + H2O (R07764, EC 2.3.1.-, 4.2.1.-). Catalysed by 3-hydroxyacyl-[acyl-carrier-protein] dehydratase: fabZ.
* (2E)-Octadecenoyl-[acp] <=> Octadecanoyl-[acyl-carrier protein]. (2E)-Octadecenoyl-[acp] + NADH + H+ <=> Octadecanoyl-[acyl-carrier protein] + NAD+ (R07765, EC 1.3.1.9). Catalysed by enoyl-[acyl-carrier protein] reductase II: fabK.
* CoA <=> Acyl-carrier protein. CoA + Apo-[acyl-carrier protein] <=> Adenosine 3',5'-bisphosphate + Acyl-carrier protein (R01625, EC 2.7.8.7). Catalysed by holo-[acyl-carrier protein] synthase: acpS (CHY_0664).
* Acetoacetyl-CoA <=> (S)-3-Hydroxybutanoyl-CoA. (S)-3-Hydroxybutanoyl-CoA + NADP+ <=> Acetoacetyl-CoA + NADPH + H+ (R01976, EC 1.1.1.157). Catalysed by 3-hydroxybutyryl-CoA dehydrogenase: hbd1, hbd2, hbd3.
* Propanoyl-CoA <=> Propanoyl phosphate. Propanoyl-CoA + Orthophosphate <=> Propanoyl phosphate + CoA (R00921, EC 2.3.1.8). Catalysed by phosphate acetyltransferase: pta.
* Propanoyl-CoA <=> 2-Methylacetoacetyl-CoA. Propanoyl-CoA + Acetyl-CoA <=> CoA + 2-Methylacetoacetyl-CoA (R00927, EC 2.3.1.16). Catalysed by acetyl-CoA acyltransferase: CHY_1738, CHY_1743, CHY_1608.
* L-Glutamate <=> L-Glutamine. L-Glutamine + H2O <=> L-Glutamate + Ammonia (R00256, EC 3.5.1.2, 6.3.5.5). Catalysed by carbamoyl-phosphate synthase large subunit: carB; carbamoyl-phosphate synthase small subunit: carA; phosphoribosylformylglycinamidine synthase subunit PurQ / glutaminase: purQ.
* L-Glutamate <=> D-Glutamate (R00260, EC 5.1.1.3). Catalysed by glutamate racemase: murI (CHY_0306).
* 2-Oxoglutarate <=> L-Glutamate. 2 L-Glutamate + NADP+ <=> L-Glutamine + 2-Oxoglutarate + NADPH + H+ (R00114, EC 1.4.1.13). Catalysed by glutamate synthase (NADPH) small chain: gltA.
* (4R)-4-Hydroxy-2-oxoglutarate <=> L-erythro-4-Hydroxyglutamate. L-erythro-4-Hydroxyglutamate + 2-Oxoglutarate <=> (4R)-4-Hydroxy-2-oxoglutarate + L-Glutamate (R05052, EC 2.6.1.1). Catalysed by aspartate aminotransferase: aspC.
* Glyoxylate <=> Glycolate. Glycolate + Acceptor <=> Glyoxylate + Reduced acceptor (R00476, EC 1.1.99.14). Catalysed by glycolate dehydrogenase FAD-linked subunit: CHY_0432, glcD, glcE; glycolate dehydrogenase iron-sulfur subunit: CHY_0433, glcF.
* Glycine <=> L-Threonine. L-Threonine <=> Glycine + Acetaldehyde (R00751, EC 4.1.2.48). Catalysed by threonine aldolase: ltaE (CHY_0904).
* Ammonia <=> Hydroxylamine. Ammonia + NAD+ + H2O <=> Hydroxylamine + NADH + H+ (R00143, EC 1.7.99.1). Catalysed by hydroxylamine reductase: CHY_1816.
* Acetate <=> Acetyl-CoA. ATP + Acetate + CoA <=> ADP + Acetyl-CoA + Orthophosphate (R00229, EC 6.2.1.13). Catalysed by acetate---CoA ligase (ADP-forming): CHY_0264.
* Acetate <=> Acetyl adenylate. ATP + Acetate <=> Diphosphate + Acetyl adenylate (R00316, EC 6.2.1.1). Catalysed by acetyl-CoA synthetase: acsA, CHY_0572, acoE.
* Acetyl adenylate <=> Acetyl-CoA. Acetyl adenylate + CoA <=> AMP + Acetyl-CoA (R00236, EC 6.2.1.1). Catalysed by acetyl-CoA synthetase: acsA, CHY_0572, acoE.
* (S)-Lactate <=> (R)-Lactate (R01450, EC 5.1.2.1). Catalysed by lactate racemase: CHY_0066.
* Pyruvate <=> Acetyl-CoA. Pyruvate + CoA + NAD+ <=> Acetyl-CoA + CO2 + NADH + H+ (R00209, EC 1.2.1.104). Catalysed by dihydrolipoyl dehydrogenase: lpdA.
* L-Cysteate <=> 3-Sulfopyruvate. L-Cysteate + 2-Oxoglutarate <=> 3-Sulfopyruvate + L-Glutamate (R02433, EC 2.6.1.1). Catalysed by aspartate aminotransferase: aspC.
* D-Alanine <=> D-Alanyl-D-alanine. ATP + 2 D-Alanine <=> ADP + Orthophosphate + D-Alanyl-D-alanine (R01150, EC 6.3.2.4). Catalysed by D-alanine-D-alanine ligase: ddl (CHY_1346).
* 3-Sulfinylpyruvate <=> 3-Sulfino-L-alanine. 3-Sulfino-L-alanine + 2-Oxoglutarate <=> 3-Sulfinylpyruvate + L-Glutamate (R02619, EC 2.6.1.1). Catalysed by aspartate aminotransferase: aspC.
* L-Cysteine + [Enzyme]-cysteine <=> [Enzyme]-S-sulfanylcysteine. [Enzyme]-cysteine + L-Cysteine <=> [Enzyme]-S-sulfanylcysteine + L-Alanine (R07460, EC 2.8.1.7). Catalysed by cysteine desulfurase: iscS (CHY_2199).
* Mercaptopyruvate <=> L-Cysteine. L-Cysteine + 2-Oxoglutarate <=> Mercaptopyruvate + Glutamate (R00896, EC 2.6.1.1). Catalysed by aspartate aminotransferase: aspC.
* Phosphoenolpyruvate <=> Pyruvate. Nucleoside triphosphate + Pyruvate <=> NDP + Phosphoenolpyruvate (R02320, EC 2.7.1.40). Catalysed by pyruvate kinase: pyk.
* Oxaloacetate <=> L-Aspartate. L-Aspartate + H2O + Oxygen <=> Oxaloacetate + Ammonia + Hydrogen peroxide (R00357, EC 1.4.3.16). Catalysed by L-aspartate oxidase: nadB.
* Oxaloacetate <=> Pyruvate. Oxaloacetate + 2 Sodium cation <=> Pyruvate + CO2 + 2 Sodium cation (R12212, EC 7.2.4.2). Catalysed by oxaloacetate decarboxylase (Na+ extruding) subunit alpha: oadA (CHY_1999).
* L-Threonine <=> L-Threonine O-3-phosphate. L-Threonine + ATP <=> L-Threonine O-3-phosphate + ADP (R06531, EC 2.7.1.177). Catalysed by L-threonine kinase: CHY_0772.
* 2-Oxoglutarate <=> Succinyl-CoA. 2-Oxoglutarate + CoA + NAD+ <=> Succinyl-CoA + CO2 + NADH + H+ (R08549, EC 1.2.1.105). Catalysed by dihydrolipoyl dehydrogenase: lpdA.
* D-Glutamate <=> D-Glutamine. D-Glutamine + H2O <=> D-Glutamate + Ammonia (R01579, EC 3.5.1.2). Catalysed by phosphoribosylformylglycinamidine synthase subunit PurQ / glutaminase: purQ.
* 5'-Methylthioadenosine <=> 5'-S-Methyl-5'-thioinosine. 5'-Methylthioadenosine + H2O <=> 5'-S-Methyl-5'-thioinosine + Ammonia (R09660, EC 3.5.4.31). Catalysed by 5-methylthioadenosine/S-adenosylhomocysteine deaminase: CHY_0698, CHY_1438.
* 5'-S-Methyl-5'-thioinosine <=> S-Methyl-5-thio-D-ribose 1-phosphate. 5'-S-Methyl-5'-thioinosine + Orthophosphate <=> Hypoxanthine + S-Methyl-5-thio-D-ribose 1-phosphate (R09668, EC 2.4.2.44). Catalysed by 5'-methylthioinosine phosphorylase: mtaP (CHY_1441).
* 4-Hydroxybutanoic acid <=> 4-Hydroxybutyryl-CoA. 4-Hydroxybutanoic acid + Acetyl-CoA <=> 4-Hydroxybutyryl-CoA + Acetate (R05336, EC 2.8.3.-). Catalysed by 4-hydroxybutyrate CoA-transferase: cat2 (CHY_1351).
* 2-Methylpropanoyl-CoA <=> 2-Methylprop-2-enoyl-CoA. 2-Methylpropanoyl-CoA + Acceptor <=> 2-Methylprop-2-enoyl-CoA + Reduced acceptor (R02661, EC 1.3.8.1, 1.3.8.7). Catalysed by butyryl-CoA dehydrogenase: bcd2; acyl-CoA dehydrogenase: CHY_1732.
* (S)-4-Hydroxymandelate <=> 4-Hydroxyphenylglyoxylate. (S)-4-Hydroxymandelate + Oxygen <=> 4-Hydroxyphenylglyoxylate + Hydrogen peroxide (R06633, EC 1.1.3.46). Catalysed by 4-hydroxymandelate oxidase: CHY_0269, CHY_1319.
* Itaconate <=> Itaconyl-CoA. ATP + Itaconate + CoA <=> ADP + Orthophosphate + Itaconyl-CoA (R02404, EC 6.2.1.5). Catalysed by succinyl-CoA synthetase alpha subunit: sucD; succinyl-CoA synthetase beta subunit: sucC.
* Glycerone phosphate <=> Methylglyoxal. Glycerone phosphate <=> Methylglyoxal + Orthophosphate (R01016, EC 4.2.3.3). Catalysed by methylglyoxal synthase: mgsA (CHY_0470).
* D-Fructose 6-phosphate <=> D-Fructose 1,6-bisphosphate. Diphosphate + D-Fructose 6-phosphate <=> Orthophosphate + D-Fructose 1,6-bisphosphate (R00764, EC 2.7.1.90). Catalysed by ATP-dependent phosphofructokinase / diphosphate-dependent phosphofructokinase: CHY_1349.
* GTP <=> Guanosine 3'-diphosphate 5'-triphosphate. ATP + GTP <=> AMP + Guanosine 3'-diphosphate 5'-triphosphate (R00429, EC 2.7.6.5). Catalysed by GTP diphosphokinase / guanosine-3',5'-bis(diphosphate) 3'-diphosphatase: relA (CHY_2223).
* Guanosine 3'-diphosphate 5'-triphosphate <=> Guanosine 3',5'-bis(diphosphate). Guanosine 3'-diphosphate 5'-triphosphate + H2O <=> Guanosine 3',5'-bis(diphosphate) + Orthophosphate (R03409, EC 3.6.1.11, 3.6.1.40). Catalysed by exopolyphosphatase / guanosine-5'-triphosphate,3'-diphosphate pyrophosphatase: CHY_0211.
* Guanosine 3',5'-bis(diphosphate) <=> GDP. Guanosine 3',5'-bis(diphosphate) + H2O <=> GDP + Diphosphate (R00336, EC 3.1.7.2). Catalysed by GTP diphosphokinase / guanosine-3',5'-bis(diphosphate) 3'-diphosphatase: relA.
* GDP <=> GTP. GTP + Pyruvate <=> GDP + Phosphoenolpyruvate (R00430, EC 2.7.1.40). Catalysed by pyruvate kinase: pyk.
* Guanine <=> GMP. GMP + Diphosphate <=> Guanine + 5-Phospho-alpha-D-ribose 1-diphosphate (R01229, EC 2.4.2.8). Catalysed by hypoxanthine phosphoribosyltransferase: hpt (CHY_1067).
* Xanthine <=> Xanthosine 5'-phosphate. Xanthosine 5'-phosphate + Diphosphate <=> Xanthine + 5-Phospho-alpha-D-ribose 1-diphosphate (R02142, EC 2.4.2.8). Catalysed by hypoxanthine phosphoribosyltransferase: hpt.
* Xanthosine 5'-phosphate <=> Xanthosine. Xanthosine 5'-phosphate + H2O <=> Xanthosine + Orthophosphate (R02719, EC 3.1.3.5). Catalysed by 5'/3'-nucleotidase: surE; 2',3'-cyclic-nucleotide 2'-phosphodiesterase / 3'-nucleotidase / 5'-nucleotidase: CHY_2488.
* dGTP <=> dGMP. dGTP + H2O <=> dGMP + Diphosphate (R01855, EC 3.6.1.-). Catalysed by XTP/dITP diphosphohydrolase: CHY_0315.
* dGTP <=> Deoxyguanosine. dGTP + H2O <=> Deoxyguanosine + Triphosphate (R01856, EC 3.1.5.1). Catalysed by dGTPase: CHY_0453.
* Deoxyguanosine <=> dGMP. dGMP + H2O <=> Deoxyguanosine + Orthophosphate (R01968, EC 3.1.3.5). Catalysed by 5'/3'-nucleotidase: surE; 2',3'-cyclic-nucleotide 2'-phosphodiesterase / 3'-nucleotidase / 5'-nucleotidase: CHY_2488.
* GTP <=> dGTP. GTP + Formate <=> dGTP + CO2 + H2O (R11633, EC 1.1.98.6). Catalysed by ribonucleoside-triphosphate reductase (formate): nrdD (CHY_2051).
* Tetrahydrofolate <=> Folinic acid. Folinic acid + L-Glutamate <=> Tetrahydrofolate + N-Formyl-L-glutamate (R03189, EC 2.1.2.5). Catalysed by glutamate formiminotransferase / 5-formyltetrahydrofolate cyclo-ligase: ftcD.
* Folinic acid <=> 5,10-Methenyltetrahydrofolate. ATP + Folinic acid + H+ <=> ADP + Orthophosphate + 5,10-Methenyltetrahydrofolate (R02301, EC 6.3.3.2). Catalysed by glutamate formiminotransferase / 5-formyltetrahydrofolate cyclo-ligase: ftcD; 5-formyltetrahydrofolate cyclo-ligase: CHY_0730.
* Tetrahydrofolate <=> 10-Formyltetrahydrofolate. L-Methionyl-tRNA + 10-Formyltetrahydrofolate <=> Tetrahydrofolate + N-Formylmethionyl-tRNA (R03940, EC 2.1.2.9). Catalysed by methionyl-tRNA formyltransferase: fmt (CHY_1483).
* Tetrahydrofolate <=> 5,10-Methenyltetrahydrofolate. 5'-Phosphoribosylglycinamide + 5,10-Methenyltetrahydrofolate + H2O <=> 5'-Phosphoribosyl-N-formylglycinamide + Tetrahydrofolate (R04326, EC 2.1.2.2). Catalysed by phosphoribosylglycinamide formyltransferase 1: purN.
* L-Methionine <=> Methanethiol. O-Acetyl-L-homoserine + Methanethiol <=> L-Methionine + Acetate (R00651, EC 2.5.1.49). Catalysed by O-acetylhomoserine (thiol)-lyase: CHY_1904, CHY_2684.
* Hydrogen sulfide <=> Thiosulfate. Thiosulfate + Menaquinol <=> Sulfite + Hydrogen sulfide + Menaquinone (R10149, EC 1.8.5.5). Catalysed by thiosulfate reductase / polysulfide reductase chain A: CHY_2574.
* Adenosine <=> Adenine. Adenosine + Orthophosphate <=> Adenine + alpha-D-Ribose 1-phosphate (R01561, EC 2.4.2.1). Catalysed by purine-nucleoside/S-methyl-5'-thioadenosine phosphorylase / adenosine deaminase: CHY_2048.
* AMP <=> Adenine. AMP + Diphosphate <=> Adenine + 5-Phospho-alpha-D-ribose 1-diphosphate (R00190, EC 2.4.2.7). Catalysed by adenine phosphoribosyltransferase: apt (CHY_2027).
* dATP <=> dADP. dATP + Pyruvate <=> dADP + Phosphoenolpyruvate (R01138, EC 2.7.1.40). Catalysed by pyruvate kinase: pyk.
* dADP <=> dAMP. ATP + dAMP <=> ADP + dADP (R01547, EC 2.7.4.3). Catalysed by adenylate kinase: adk.
* dAMP <=> Deoxyadenosine. dAMP + H2O <=> Deoxyadenosine + Orthophosphate (R02088, EC 3.1.3.5). Catalysed by 5'/3'-nucleotidase: surE; 2',3'-cyclic-nucleotide 2'-phosphodiesterase / 3'-nucleotidase / 5'-nucleotidase: CHY_2488.
* ATP <=> dATP. ATP + Formate <=> dATP + CO2 + H2O (R11634, EC 1.1.98.6). Catalysed by ribonucleoside-triphosphate reductase (formate): nrdD.
* Sulfite <=> Hydrogen sulfide. Sulfite + 3 NADH + 3 H+ <=> Hydrogen sulfide + 3 NAD+ + 3 H2O (R10146). Catalysed by anaerobic sulfite reductase subunit C: CHY_2686.
* Dimethyl sulfide <=> Dimethyl sulfoxide. Dimethyl sulfide + Menaquinone + H2O <=> Dimethyl sulfoxide + Menaquinol (R09501, EC 1.8.5.3). Catalysed by dimethyl sulfoxide reductase iron-sulfur subunit: CHY_2081; dimethyl sulfoxide reductase membrane subunit: CHY_2080; anaerobic dimethyl sulfoxide reductase subunit A: ndrA (CHY_2082).
* Methanethiol <=> Dimethyl sulfide. S-Adenosyl-L-methionine + Methanethiol <=> S-Adenosyl-L-homocysteine + Dimethyl sulfide (R11546, EC 2.1.1.334). Catalysed by methanethiol S-methyltransferase: CHY_1640.
* Cob(I)yrinate a,c diamide <=> Adenosyl cobyrinate a,c diamide. Cob(I)yrinate a,c diamide + ATP <=> Adenosyl cobyrinate a,c diamide + Triphosphate (R05220, EC 2.5.1.17). Catalysed by cob(I)alamin adenosyltransferase: CHY_0571, cobO.
* 1-(5'-Phosphoribosyl)-5-amino-4-imidazolecarboxamide <=> 5-Amino-4-imidazolecarboxyamide. 1-(5'-Phosphoribosyl)-5-amino-4-imidazolecarboxamide + Diphosphate <=> 5-Amino-4-imidazolecarboxyamide + 5-Phospho-alpha-D-ribose 1-diphosphate (R04378, EC 2.4.2.7). Catalysed by adenine phosphoribosyltransferase: apt.
* Hypoxanthine <=> Adenine. Adenine + H2O <=> Hypoxanthine + Ammonia (R01244, EC 3.5.4.2). Catalysed by adenine deaminase: ade1 (CHY_0689), ade2 (CHY_0699).
* IMP <=> Hypoxanthine. IMP + Diphosphate <=> Hypoxanthine + 5-Phospho-alpha-D-ribose 1-diphosphate (R01132, EC 2.4.2.8). Catalysed by hypoxanthine phosphoribosyltransferase: hpt.
* Dimethylallyl diphosphate <=> tRNA containing 6-isopentenyladenosine. Dimethylallyl diphosphate + tRNA adenine <=> Diphosphate + tRNA containing 6-isopentenyladenosine (R01122, EC 2.5.1.75). Catalysed by tRNA dimethylallyltransferase: miaA (CHY_1394).
* 3-Methyl-2-oxobutanoic acid <=> L-Valine. L-Valine + H2O + NAD+ <=> 3-Methyl-2-oxobutanoic acid + Ammonia + NADH + H+ (R01434, EC 1.4.1.9). Catalysed by leucine dehydrogenase: ldh (CHY_0579).
* (S)-3-Methyl-2-oxopentanoic acid <=> L-Isoleucine. L-Isoleucine + NAD+ + H2O <=> (S)-3-Methyl-2-oxopentanoic acid + Ammonia + NADH + H+ (R02196, EC 1.4.1.9). Catalysed by leucine dehydrogenase: ldh.
* D-Fructose 1-phosphate <=> Glycerone phosphate. D-Fructose 1-phosphate <=> Glycerone phosphate + D-Glyceraldehyde (R02568, EC 4.1.2.13). Catalysed by fructose 1,6-bisphosphate aldolase/phosphatase: CHY_1039; fructose-bisphosphate aldolase, class II: fba.
* beta-D-Glucose <=> beta-D-Glucose 6-phosphate. ATP + beta-D-Glucose <=> ADP + beta-D-Glucose 6-phosphate (R01600, EC 2.7.1.2). Catalysed by glucokinase: glcK.
* CTP <=> CMP. CTP + H2O <=> CMP + Diphosphate (R00515, EC 3.6.1.-). Catalysed by nucleoside triphosphate pyrophosphatase: maf (CHY_0340).
* CMP <=> Cytidine. CMP + H2O <=> Cytidine + Orthophosphate (R00511, EC 3.1.3.5). Catalysed by 5'/3'-nucleotidase: surE; 2',3'-cyclic-nucleotide 2'-phosphodiesterase / 3'-nucleotidase / 5'-nucleotidase: CHY_2488.
* Cytidine <=> Uridine. Cytidine + H2O <=> Uridine + Ammonia (R01878, EC 3.5.4.5). Catalysed by cytidine deaminase: cdd (CHY_1553).
* Uracil <=> Pseudouridine 5'-phosphate. Uracil + D-Ribose 5-phosphate <=> Pseudouridine 5'-phosphate + H2O (R01055, EC 4.2.1.70). Catalysed by pseudouridylate synthase: CHY_0077.
* Cytidine <=> Cytosine. Cytidine + Orthophosphate <=> Cytosine + alpha-D-Ribose 1-phosphate (R02296, EC 2.4.2.2). Catalysed by pyrimidine-nucleoside phosphorylase: pdp.
